Path2Models BMID000000142205: Reactions with no subsystem (part 2 of 3)
Organism: Chlamydia trachomatis L2b/795
364 reactions and 152 genes.

reaction | equation | compartment | EC | gene rule | PMID
MNXR64075_i | H(+) + a cis,cis-delta11,23-3-oxo-C42:2-[acp] + NADPH ⇌ a cis,cis-delta11,23-3-hydroxyC42:2-[acp] + NADP(+) | intracellular | 1.1.1.100 | MetaCyc_GJU4_251_MONOMER | -
MNXR64058_i | H(+) + a cis,cis-delta5,17-3-oxo-C36:2-[acp] + NADPH ⇌ a cis,cis-delta5,17-3-hydroxyC36:2[acp] + NADP(+) | intracellular | 1.1.1.100 | MetaCyc_GJU4_251_MONOMER | -
MNXR64025_i | H(+) + a cis,cis-delta17,35-3-oxo-C54:2-[acp] + NADPH ⇌ a cis,cis-delta17,35-3-hydroxyC54:2-[acp] + NADP(+) | intracellular | 1.1.1.100 | MetaCyc_GJU4_251_MONOMER | -
MNXR64037_i | H(+) + a cis,cis-delta9,21-3-oxo-C40:2-[acp] + NADPH ⇌ a cis,cis-delta9,21-3-hydroxyC40:2-[acp] + NADP(+) | intracellular | 1.1.1.100 | MetaCyc_GJU4_251_MONOMER | -
MNXR64011_i | H(+) + a cis,cis-delta13,31-3-oxo-C50:2-[acp] + NADPH ⇌ a cis,cis-delta13,31-3-hydroxy C50:2-[acp] + NADP(+) | intracellular | 1.1.1.100 | MetaCyc_GJU4_251_MONOMER | -
MNXR64052_i | H(+) + a cis-delta7-3-oxo-C26:1-[acp] + NADPH ⇌ a cis-delta7-3-hydroxyC26:1-[acp] + NADP(+) | intracellular | 1.1.1.100 | MetaCyc_GJU4_251_MONOMER | -
MNXR64073_i | H(+) + a cis,cis-delta9,27-3-oxo-C46:2-[acp] + NADPH ⇌ a cis,cis-delta9,27-3-hydroxyC46:2-[acp] + NADP(+) | intracellular | 1.1.1.100 | MetaCyc_GJU4_251_MONOMER | -
MNXR64065_i | H(+) + a cis,cis-delta15,27-3-oxo-C46:2-[acp] + NADPH ⇌ a cis,cis-delta15,27-3-hydroxyC46:2-[acp] + NADP(+) | intracellular | 1.1.1.100 | MetaCyc_GJU4_251_MONOMER | -
MNXR64059_i | H(+) + a cis,cis-delta19,37-3-oxo-C56:2-[acp] + NADPH ⇌ a cis,cis-delta19,37-3-hydroxy-C56:2-[acp] + NADP(+) | intracellular | 1.1.1.100 | MetaCyc_GJU4_251_MONOMER | -
MNXR64051_i | H(+) + a cis-delta15-3-oxo-C34:1-[acp] + NADPH ⇌ a cis-delta15-3-hydroxyC34:1-[acp] + NADP(+) | intracellular | 1.1.1.100 | MetaCyc_GJU4_251_MONOMER | -
MNXR64039_i | H(+) + a cis-delta13-3-oxo-C32:1-[acp] + NADPH ⇌ a cis-delta13-3-hydroxyC32:1-[acp] + NADP(+) | intracellular | 1.1.1.100 | MetaCyc_GJU4_251_MONOMER | -
MNXR23888_i | H(+) + a 3-oxo-petroslinoyl-[acp] + NADPH ⇌ a (R)-3-hydroxypetroselinoyl-[acp] + NADP(+) | intracellular | 1.1.1.100 | MetaCyc_GJU4_251_MONOMER | -
MNXR23889_i | a petrosel-2-enoyl-[acp] + H2O ⇌ a (R)-3-hydroxypetroselinoyl-[acp] | intracellular | 4.2.1.- | - | -
MNXR21506_i | H(+) + a 3-oxo-glutaryl-[acp] methyl ester + NADPH ⇌ a 3R-hydroxyglutaryl-[acp] methyl ester + NADP(+) | intracellular | 1.1.1.100 | - | -
MNXR21507_i | a 3R-hydroxyglutaryl-[acp] methyl ester ⇌ an enoylglutaryl-[acp] methyl ester + H2O | intracellular | 4.2.1.59 | - | -
MNXR23882_i | H(+) + NADPH + a 3-oxo-palmitoyl-[acp] ⇌ an (R)-3-hydroxypalmitoyl-[acp] + NADP(+) | intracellular | 1.1.1.100 | MetaCyc_GJU4_251_MONOMER or MetaCyc_GJU4_863_MONOMER | -
MNXR20008_i | H2O + a trans hexadecenoyl-[acp] ⇌ an (R)-3-hydroxypalmitoyl-[acp] | intracellular | 4.2.1.59 | MetaCyc_GJU4_863_MONOMER | -
MNXR23866_i | H(+) + NADPH + a trans hex-2-enoyl-[acp] ⇌ NADP(+) + a hexanoyl-[acp] | intracellular | 1.3.1.39 | MetaCyc_GJU4_863_MONOMER | -
MNXR63793_i | H(+) + a hexanoyl-[acp] + malonyl-CoA ⇌ CoA + CO(2) + a 3-oxo-octanoyl-[acp] | intracellular | 2.3.1.41 | MetaCyc_GJU4_863_MONOMER | -
MNXR23868_i | H(+) + NADPH + a 3-oxo-octanoyl-[acp] ⇌ a (R)-3-hydroxyoctanoyl-[acp] + NADP(+) | intracellular | 1.1.1.100 | MetaCyc_GJU4_251_MONOMER or MetaCyc_GJU4_863_MONOMER | -
MNXR20007_i | H2O + a trans oct-2-enoyl-[acp] ⇌ a (R)-3-hydroxyoctanoyl-[acp] | intracellular | 4.2.1.59 | MetaCyc_GJU4_863_MONOMER | -
MNXR23876_i | H(+) + NADPH + a trans dodec-2-enoyl-[acp] ⇌ NADP(+) + a dodecanoyl-[acp] | intracellular | 1.3.1.39 | - | -
MNXR63796_i | H(+) + a dodecanoyl-[acp] + malonyl-CoA ⇌ CoA + CO(2) + a 3-oxo-myristoyl-[acp] | intracellular | 2.3.1.41 | MetaCyc_GJU4_863_MONOMER | -
MNXR63792_i | H(+) + a butyryl-[acp] + malonyl-CoA ⇌ CoA + CO(2) + a 3-oxo-hexanoyl-[acp] | intracellular | 2.3.1.41 | MetaCyc_GJU4_863_MONOMER | -
MNXR23864_i | H(+) + NADPH + a 3-oxo-hexanoyl-[acp] ⇌ an (R)-3-hydroxyhexanoyl-[acp] + NADP(+) | intracellular | 1.1.1.100 | MetaCyc_GJU4_251_MONOMER or MetaCyc_GJU4_863_MONOMER | -
MNXR23865_i | H2O + a trans hex-2-enoyl-[acp] ⇌ an (R)-3-hydroxyhexanoyl-[acp] | intracellular | 4.2.1.59 | - | -
MNXR62742_i | H(+) + NADPH + a 3-oxo-docosapentaenoyl [acp] ⇌ NADP(+) + 3R-hydroxy-docosapentaenoyl [acp] | intracellular | 1.1.1.100 | MetaCyc_GJU4_251_MONOMER or MetaCyc_GJU4_863_MONOMER | -
MNXR23883_i | H(+) + NADPH + a trans hexadecenoyl-[acp] ⇌ a palmitoyl-[acp] + NADP(+) | intracellular | 1.3.1.39 | - | -
RXN3O-1803 | a palmitoyl-[acp] + a malonyl-[acp] ⇌ a 3-oxo-stearoyl-[acp] + CO(2) + holo-[acyl-carrier protein] | intracellular | - | - | -
MNXR36778_i | a 3-oxo-cis-vaccenoyl-[acp] + CO(2) + holo-[acyl-carrier protein] ⇌ a palmitoleoyl-[acp] + a malonyl-[acp] | intracellular | 2.3.1.179 | - | -
MNXR24531_i | CoA + CO(2) + a 3-oxo-behenoyl-[acp] ⇌ icosanoyl-CoA(4-) + a malonyl-[acp] | intracellular | 2.3.1.41 | MetaCyc_GJU4_253_MONOMER or MetaCyc_GJU4_819_MONOMER | -
MNXR37885_i | CO(2) + a 3-oxo-palmitoyl-[acp] + holo-[acyl-carrier protein] ⇌ a myristoyl-[acp] + a malonyl-[acp] | intracellular | 2.3.1.41 | - | -
MNXR23880_i | H(+) + NADPH + a trans tetradec-2-enoyl-[acp] ⇌ NADP(+) + a myristoyl-[acp] | intracellular | 1.3.1.39 | - | -
MNXR63797_i | H(+) + a myristoyl-[acp] + malonyl-CoA ⇌ CoA + CO(2) + a 3-oxo-palmitoyl-[acp] | intracellular | 2.3.1.41 | MetaCyc_GJU4_863_MONOMER | -
MNXR63794_i | H(+) + an octanoyl-[acp] + malonyl-CoA ⇌ CoA + CO(2) + a 3-oxo-decanoyl-[acp] | intracellular | 2.3.1.41 | MetaCyc_GJU4_863_MONOMER | -
MNXR23871_i | H(+) + NADPH + a 3-oxo-decanoyl-[acp] ⇌ NADP(+) + an (R)-3-hydroxydecanoyl-[acp] | intracellular | 1.1.1.100 | MetaCyc_GJU4_251_MONOMER or MetaCyc_GJU4_863_MONOMER | -
MNXR20342_i | H2O + a trans-Δ2-decenoyl-[acp] ⇌ an (R)-3-hydroxydecanoyl-[acp] | intracellular | 4.2.1.59 | MetaCyc_GJU4_863_MONOMER | -
MNXR23861_i | H(+) + NADPH + an acetoacetyl-[acp] ⇌ NADP(+) + a (R)-3-hydroxybutanoyl-[acp] | intracellular | 1.1.1.100 | MetaCyc_GJU4_251_MONOMER or MetaCyc_GJU4_863_MONOMER | -
MNXR20006_i | H2O + a crotonyl-[acp] ⇌ a (R)-3-hydroxybutanoyl-[acp] | intracellular | 4.2.1.59 | - | -
MNXR23862_i | H(+) + NADPH + a crotonyl-[acp] ⇌ NADP(+) + a butyryl-[acp] | intracellular | 1.3.1.39 | MetaCyc_GJU4_863_MONOMER | -
MNXR37880_i | CO(2) + a 3-oxo-hexanoyl-[acp] + holo-[acyl-carrier protein] ⇌ a butyryl-[acp] + a malonyl-[acp] | intracellular | 2.3.1.41 | - | -
MNXR23948_i | H(+) + NADH(2-) + a crotonyl-[acp] ⇌ a butyryl-[acp] + NAD(+) | intracellular | 1.3.1.9 | - | -
MNXR55548_i: Dihydrolipoamide:NAD+ oxidoreductase | H(+) + NADH(2-) + lipoamide ⇌ (R)-dihydrolipoamide + NAD(+) | intracellular | 1.8.1.4 | MetaCyc_GJU4_588_MONOMER | -
MNXR20330_i | H(+) + NADH(2-) + a trans-2-enoyl-[acyl-carrier protein] ⇌ a 2,3,4-saturated fatty acyl-[acp] + NAD(+) | intracellular | 1.3.1.9 | - | -
MNXR23954_i | H(+) + NADH(2-) + a trans hexadecenoyl-[acp] ⇌ a palmitoyl-[acp] + NAD(+) | intracellular | 1.3.1.9 | - | -
MNXR37887_i | H2O + a palmitoyl-[acp] ⇌ H(+) + palmitate + holo-[acyl-carrier protein] | intracellular | 3.1.2.14 | - | -
MNXR63989_i | an octanoyl-[acp] + lipoylprotein ⇌ a [lipoyl-carrier protein] N6-octanoyl-L-lysine + holo-[acyl-carrier protein] | intracellular | 2.3.1.181 | - | -
MNXR63877_i | ATP + octanoate + lipoylprotein ⇌ diphosphate(3-) + AMP + a [lipoyl-carrier protein] N6-octanoyl-L-lysine | intracellular | - | - | -
MNXR63990_i | 2 5'-deoxyadenosine + 2 L-methionine zwitterion + a [lipoyl-carrier protein] N6-lipoyl-L-lysine ⇌ 2 S-adenosyl-L-methionine + a [lipoyl-carrier protein] N6-octanoyl-L-lysine + 2 hydrogen sulfide | intracellular | 2.8.1.8 | MetaCyc_GJU4_589_MONOMER | -
MNXR710_i | H(+) + S-adenosyl-L-homocysteine + menaquinol-8 ⇌ S-adenosyl-L-methionine + 2-demethylmenaquinol-8 | intracellular | 2.1.1.163 | MetaCyc_GJU4_454_MONOMER | -
MNXR59168_i: S-adenosyl-L-methionine:tRNA 5-methylaminomethyl-2-thiouridine methyltransferase | H(+) + S-adenosyl-L-homocysteine + tRNA containing 5-methylaminomethyl-2-thiouridylate ⇌ S-adenosyl-L-methionine + a tRNA containing 5-aminomethyl-2-thiouridine | intracellular | 2.1.1.61 | MetaCyc_GJU4_301_MONOMER | -
MNXR62389_i | S-adenosyl-L-homocysteine + malonyl-CoA methyl ester ⇌ S-adenosyl-L-methionine + malonyl-CoA | intracellular | 2.1.1.197 | - | -
MNXR24845_i | S-adenosyl-L-homocysteine + N7-methylguanine46 in tRNA ⇌ guanine46 in tRNA + S-adenosyl-L-methionine | intracellular | 2.1.1.33 | MetaCyc_GJU4_882_MONOMER | -
MNXR57541_i | H(+) + S-adenosyl-L-homocysteine + N1-methylguanine9 in tRNA ⇌ guanine9 in tRNA + S-adenosyl-L-methionine | intracellular | 2.1.1.221 | MetaCyc_GJU4_28_MONOMER | -
MNXR57540_i | H(+) + S-adenosyl-L-homocysteine + N1-methylguanine37 in tRNA ⇌ guanine37 in tRNA + S-adenosyl-L-methionine | intracellular | 2.1.1.228 | MetaCyc_GJU4_28_MONOMER | -
MNXR1632_i | H(+) + S-adenosyl-L-homocysteine + ubiquinol-8 ⇌ S-adenosyl-L-methionine + 3-demethylubiquinol-8 | intracellular | 2.1.1.64 | - | -
MNXR63932_i | H(+) + a 1,2-diacylglycerol-3-phosphate + CTP(3-) ⇌ diphosphate(3-) + a CDP-2,3,4-saturated-diacylglycerol | intracellular | 2.7.7.41 | MetaCyc_GJU4_478_MONOMER | -
MNXR63196_i | 2 H(+) + diphosphate(3-) + AMP + a [tRNAIle2]-2-lysidine34 ⇌ a [tRNAIle2]-cytidine34 + ATP + L-lysinium(1+) | intracellular | 6.3.4.19 | MetaCyc_GJU4_895_MONOMER | -
MNXR63715_i | 4-hydroxybenzoate + all-trans-Heptaprenyl diphosphate ⇌ diphosphate(3-) + 3-heptaprenyl-4-hydroxybenzoate | intracellular | 2.5.1.39 | MetaCyc_GJU4_230_MONOMER | -
MNXR56197_i | H(+) + diphosphate(3-) + 3-decaprenyl-4-hydroxybenzoate ⇌ 4-hydroxybenzoate + all-trans-decaprenyl diphosphate | intracellular | 2.5.1.39 | MetaCyc_GJU4_230_MONOMER | -
MNXR21421_i | 4-hydroxybenzoate + a polyisoprenyl diphosphate ⇌ diphosphate(3-) + a 4-hydroxy-3-polyprenylbenzoate | intracellular | 2.5.1.39 | MetaCyc_GJU4_230_MONOMER | -
MNXR4373_i: diphosphate phosphohydrolase | H(+) + 2 phosphate ⇌ diphosphate(3-) + H2O | intracellular | 3.6.1.1 | MetaCyc_GJU4_821_MONOMER | -
MNXR63935_i | Dimethylallyl diphosphate + polynucleotide ⇌ diphosphate(3-) + a tRNA containing N6-dimethylallyladenosine | intracellular | 2.5.1.75 | MetaCyc_GJU4_815_MONOMER | -
MNXR62071_i | ATP + messenger RNA ⇌ diphosphate(3-) + messenger RNA | intracellular | 2.7.7.19 | MetaCyc_GJU4_432_MONOMER or MetaCyc_GJU4_744_MONOMER | -
MNXR59141_i: Deoxynucleoside triphosphate:DNA deoxynucleotidyltransferase | 2'-deoxyribonucleoside triphosphate + DNA ⇌ diphosphate(3-) + DNA | intracellular | 2.7.7.31, 2.7.7.49, 2.7.7.7 | MetaCyc_GJU4_79_MONOMER or MetaCyc_GJU4_275_MONOMER or MetaCyc_GJU4_523_MONOMER or MetaCyc_GJU4_567_MONOMER or MetaCyc_GJU4_576_MONOMER | -
MNXR61655_i | H2O + a RNA-DNA hybrid ⇌ DNA + a nucleoside monophosphate | intracellular | 3.1.26.4 | MetaCyc_GJU4_30_MONOMER | -
MNXR37944_i | a tRNA precursor with a 5' extension and a long 3' trailer ⇌ a tRNA precursor with a 5' extension + a nucleoside monophosphate | intracellular | 3.1.13.1 | MetaCyc_GJU4_419_MONOMER | -
MNXR37999_i | ribonucleoside diphosphate + a tRNA precursor with a 5' extension ⇌ a tRNA precursor with a 5' extension and a short 3' extension + phosphate | intracellular | 2.7.7.56 | MetaCyc_GJU4_897_MONOMER | -
MNXR37998_i | a tRNA precursor with a 5' extension and a long 3' trailer ⇌ a tRNA precursor with a 5' extension and a short 3' extension + a nucleoside monophosphate | intracellular | 3.1.13.1 | MetaCyc_GJU4_366_MONOMER or MetaCyc_GJU4_419_MONOMER | -
MNXR38001_i | a tRNA precursor with a 5' extension and a short 3' extension ⇌ a tRNA precursor with a 5' extension + a nucleoside monophosphate | intracellular | 3.1.13.5 | - | -
MNXR24308_i | a tRNA precursor with a 5' extension ⇌ a single-stranded RNA + an uncharged tRNA | intracellular | 3.1.26.5 | MetaCyc_GJU4_366_MONOMER | -
MNXR19663_i | RNase III mRNA processing substrate ⇌ RNase III processing product mRNA + 2 a single-stranded RNA | intracellular | 3.1.26.3 | MetaCyc_GJU4_311_MONOMER or MetaCyc_GJU4_366_MONOMER | -
MNXR24321_i | RNase E mRNA processing substrate ⇌ RNase E processing product mRNA + a single-stranded RNA | intracellular | 3.1.26.12 | MetaCyc_GJU4_366_MONOMER or MetaCyc_GJU4_859_MONOMER | -
MNXR19661_i | RNase E degradation substrate mRNA ⇌ a single-stranded RNA | intracellular | 3.1.26.12 | MetaCyc_GJU4_366_MONOMER or MetaCyc_GJU4_859_MONOMER | -
MNXR24322_i | 5S rRNA + 2 a single-stranded RNA ⇌ 9S rRNA | intracellular | 3.1.26.12 | MetaCyc_GJU4_366_MONOMER or MetaCyc_GJU4_859_MONOMER | -
MNXR24323_i | RNase G degradation substrate mRNA ⇌ 2 a single-stranded RNA | intracellular | 3.1.26.12 | MetaCyc_GJU4_366_MONOMER or MetaCyc_GJU4_859_MONOMER | -
MNXR19665_i | a tRNA precursor with a 5' extension and a short 3' extension ⇌ a single-stranded RNA + a tRNA precursor with a short 3' extension | intracellular | 3.1.26.5 | MetaCyc_GJU4_366_MONOMER or MetaCyc_GJU4_833_MONOMER or MetaCyc_GJU4_834_MONOMER | -
MNXR38002_i | a tRNA precursor with a short 3' extension ⇌ an uncharged tRNA + a nucleoside monophosphate | intracellular | 3.1.13.5 | - | -
MNXR38000_i | ribonucleoside diphosphate + an uncharged tRNA ⇌ a tRNA precursor with a short 3' extension + phosphate | intracellular | 2.7.7.56 | MetaCyc_GJU4_897_MONOMER | -
MNXR38004_i | a nucleoside monophosphate ⇌ mutated tRNA | intracellular | 3.1.13.1 | MetaCyc_GJU4_419_MONOMER | -
MNXR36848_i | a nucleoside monophosphate ⇌ RNase II degradation substrate mRNA | intracellular | 3.1.13.1 | MetaCyc_GJU4_366_MONOMER or MetaCyc_GJU4_419_MONOMER | -
MNXR61637_i | H2O + single-stranded DNA ⇌ a single-stranded oligodeoxyribonucleotide + a nucleoside monophosphate | intracellular | 3.1.11.6 | MetaCyc_GJU4_347_MONOMER or MetaCyc_GJU4_348_MONOMER | -
MNXR36394_i: 5'-ribonucleotide phosphohydrolase | H2O + a nucleoside monophosphate ⇌ ribonucleoside + phosphate | intracellular | 3.1.3.31, 3.1.3.5 | MetaCyc_GJU4_229_MONOMER | -
MNXR24313_i | a polycistronic tRNA precursor ⇌ a tRNA precursor with a 5' extension and a short 3' extension + a polycistronic tRNA precursor | intracellular | 3.1.26.12 | MetaCyc_GJU4_366_MONOMER or MetaCyc_GJU4_859_MONOMER | -
MNXR24306_i | a polycistronic tRNA precursor ⇌ a polycistronic tRNA precursor + a tRNA precursor with a 5' extension and a long 3' trailer | intracellular | 3.1.26.12 | MetaCyc_GJU4_366_MONOMER or MetaCyc_GJU4_859_MONOMER | -
MNXR14612_i | diphosphate(3-) + RNA ⇌ RNA + ribonucleoside triphosphate | intracellular | 2.7.7.48, 2.7.7.6 | MetaCyc_GJU4_329_MONOMER or MetaCyc_GJU4_538_MONOMER | -
MNXR61660_i | RNA + H2O ⇌ a 3' phosphooligonucleotide + nucleoside 3'-phosphate | intracellular | 3.1.27.1, 3.1.27.5 | MetaCyc_GJU4_366_MONOMER | -
MNXR17217_i | RNA + ribonucleoside diphosphate ⇌ RNA + phosphate | intracellular | 2.7.7.56, 2.7.7.8 | MetaCyc_GJU4_897_MONOMER | -
MNXR8314_i: ATP:nucleoside-diphosphate phosphotransferase | H(+) + ATP + ribonucleoside diphosphate ⇌ ribonucleoside triphosphate + ADP | intracellular | 2.7.4.6 | MetaCyc_GJU4_531_MONOMER | -
MNXR24114_i | H(+) + an apo glycine-cleavage complex H protein + lipoate + ATP ⇌ diphosphate(3-) + AMP + a [glycine-cleavage complex H protein] N6-lipoyl-L-lysine | intracellular | 2.7.7.63 | MetaCyc_GJU4_299_MONOMER or MetaCyc_GJU4_530_MONOMER | -
MNXR62758_i | AMP + a [glycine-cleavage complex H protein] N6-lipoyl-L-lysine ⇌ an apo glycine-cleavage complex H protein + lipoyl-AMP(1-) | intracellular | 2.7.7.63 | MetaCyc_GJU4_299_MONOMER or MetaCyc_GJU4_530_MONOMER | -
MNXR63595_i | AMP + a [lipoyl-carrier protein] N6-lipoyl-L-lysine ⇌ lipoyl-AMP(1-) + lipoylprotein | intracellular | 2.7.7.63 | MetaCyc_GJU4_299_MONOMER or MetaCyc_GJU4_530_MONOMER | -
MNXR62751_i | H2O + a [lipoyl-carrier protein] N6-lipoyl-L-lysine ⇌ lipoate + lipoylprotein | intracellular | 3.5.1.- | - | -
MNXR62752_i | a [lipoyl-carrier protein] N6-lipoyl-L-lysine + glycine cleavage system lipoyl carrier ⇌ a [glycine-cleavage complex H protein] N6-lipoyl-L-lysine + lipoylprotein | intracellular | 2.3.1.200 | - | -
MNXR24017_i | diphosphate(3-) + a carboxy-adenylated-[ThiS sulfur-carrier protein] ⇌ a ThiS sulfur-carrier protein + ATP | intracellular | 2.7.7.73 | - | -
MNXR24802_i | 2-iminoacetate + 1-deoxy-D-xylulose 5-phosphate(2-) + a thiocarboxy-adenylated-[ThiS-Protein] ⇌ a ThiS sulfur-carrier protein + 2 H2O + (R,Z)- 2-(2-carboxy-4-methylthiazol-5(2H)-ylidene)ethyl phosphate | intracellular | 2.8.1.10 | - | -
MNXR20176_i | a biotinylated [BCCP monomer] + diphosphate(3-) + AMP ⇌ a [biotin-carboxyl-carrier protein monomer] + ATP + biotin | intracellular | 6.3.4.15 | - | -
MNXR37883_i | CO(2) + a 3-oxo-dodecanoyl-[acp] + holo-[acyl-carrier protein] ⇌ a decanoyl-[acp] + a malonyl-[acp] | intracellular | 2.3.1.41 | - | -
MNXR23872_i | H(+) + NADPH + a trans-Δ2-decenoyl-[acp] ⇌ NADP(+) + a decanoyl-[acp] | intracellular | 1.3.1.39 | - | -
MNXR23951_i | H(+) + NADH(2-) + a trans-Δ2-decenoyl-[acp] ⇌ a decanoyl-[acp] + NAD(+) | intracellular | 1.3.1.9 | - | -
MNXR23953_i | H(+) + NADH(2-) + a trans tetradec-2-enoyl-[acp] ⇌ a myristoyl-[acp] + NAD(+) | intracellular | 1.3.1.9 | - | -
MNXR23952_i | H(+) + NADH(2-) + a trans dodec-2-enoyl-[acp] ⇌ a dodecanoyl-[acp] + NAD(+) | intracellular | 1.3.1.9 | - | -
MNXR23950_i | H(+) + NADH(2-) + a trans oct-2-enoyl-[acp] ⇌ an octanoyl-[acp] + NAD(+) | intracellular | 1.3.1.9 | - | -
MNXR23869_i | H(+) + NADPH + a trans oct-2-enoyl-[acp] ⇌ NADP(+) + an octanoyl-[acp] | intracellular | 1.3.1.39 | - | -
MNXR37882_i | CO(2) + a 3-oxo-decanoyl-[acp] + holo-[acyl-carrier protein] ⇌ an octanoyl-[acp] + a malonyl-[acp] | intracellular | 2.3.1.41 | - | -
MNXR37881_i | CO(2) + a 3-oxo-octanoyl-[acp] + holo-[acyl-carrier protein] ⇌ a malonyl-[acp] + a hexanoyl-[acp] | intracellular | 2.3.1.41 | - | -
MNXR23949_i | H(+) + NADH(2-) + a trans hex-2-enoyl-[acp] ⇌ a hexanoyl-[acp] + NAD(+) | intracellular | 1.3.1.9 | - | -
MNXR22917_i | H(+) + NADH(2-) + a [2-oxoglutarate dehydrogenase E2 protein] N6-lipoyl-L-lysine ⇌ a [2-oxoglutarate dehydrogenase E2 protein] N6-dihydrolipoyl-L-lysine + NAD(+) | intracellular | 1.8.1.4 | MetaCyc_GJU4_57_MONOMER or MetaCyc_GJU4_588_MONOMER | -
MNXR22918_i | H(+) + NADH(2-) + an [apo BCAA dehydrogenase E2 protein] N6-lipoyl-L-lysine ⇌ an [apo BCAA dehydrogenase E2 protein] N6-dihydrolipoyl-L-lysine + NAD(+) | intracellular | 1.8.1.4 | MetaCyc_GJU4_360_MONOMER or MetaCyc_GJU4_588_MONOMER | -
MNXR61473_i | H(+) + NADH(2-) + a [lipoyl-carrier protein] N6-lipoyl-L-lysine ⇌ a [lipoyl-carrier protein] N6-dihydrolipoyl-L-lysine + NAD(+) | intracellular | 1.8.1.4 | MetaCyc_GJU4_588_MONOMER | -
MNXR3956_i: 3-methyl-2-oxobutanoate:NAD+ oxidoreductase (CoA-mehtylpropanoylating) | CoA + 3-methyl-2-oxobutanoate + NAD(+) ⇌ NADH(2-) + CO(2) + isobutyryl-CoA | intracellular | 1.2.1.25 | MetaCyc_GJU4_360_MONOMER | -
MNXR22349_i | NADH(2-) + H2O ⇌ (6R)-6beta-hydroxy-1,4,5,6-tetrahydronicotinamide adenine dinucleotide | intracellular | - | - | -
MNXR22348_i | NADH(2-) + H2O ⇌ (6S)-6beta-hydroxy-1,4,5,6-tetrahydronicotinamide adenine dinucleotide | intracellular | - | - | -
MNXR19616_i | H(+) + NADPH + a 3-oxoacyl-[acp] ⇌ NADP(+) + a (3R)-3-hydroxyacyl-[acyl-carrier protein] | intracellular | 1.1.1.100 | MetaCyc_GJU4_251_MONOMER or MetaCyc_GJU4_863_MONOMER | -
MNXR19611_i | H2O + a trans-2-enoyl-[acyl-carrier protein] ⇌ a (3R)-3-hydroxyacyl-[acyl-carrier protein] | intracellular | 4.2.1.59 | MetaCyc_GJU4_863_MONOMER | -
RXN3O-5293 | a stearoyl-[acp] + NADP(+) ⇌ a trans-octadec-2-enoyl-[acp] + NADPH + H(+) | intracellular | - | - | -
MNXR4893_i: superoxide:superoxide oxidoreductase | 2 H(+) + 2 superoxide ⇌ hydrogen peroxide + dioxygen | intracellular | 1.15.1.1 | MetaCyc_GJU4_308_MONOMER | -
RXN-13836 | a 7-hydroxy-long-chain acyl-[acp]: + a reduced flavodoxin + dioxygen ⇌ a 7,8-dihydroxy-long-chain acyl-[acp]: + an oxidized flavodoxin + H2O | intracellular | - | - | -
MNXR24365_i | H2O + dATP + an oxidized flavodoxin ⇌ ATP + a reduced flavodoxin | intracellular | - | - | -
MNXR63906_i | 4 H(+) + 2 H2O + 2 L-glutamine residue ⇌ 4 H(+) + 2 an ubiquinol + dioxygen | intracellular | 1.10.3.- | MetaCyc_GJU4_14_MONOMER or MetaCyc_GJU4_15_MONOMER | -
MNXR62587_i | 5 H(+) + 2 H2O + 2 L-glutamine residue ⇌ 5 H(+) + 2 an ubiquinol + dioxygen | intracellular | 1.10.3.10, 1.10.3.11 | MetaCyc_GJU4_14_MONOMER or MetaCyc_GJU4_15_MONOMER | -
MNXR64189_i | succinate(2-) + L-glutamine residue ⇌ an ubiquinol + fumarate(2-) | intracellular | 1.3.5.1 | MetaCyc_GJU4_622_MONOMER | -
MNXR52112_i | succinate(2-) + a menaquinone ⇌ a menaquinol + fumarate(2-) | intracellular | 1.3.5.4 | MetaCyc_GJU4_622_MONOMER | -
MNXR63934_i | protoporphyrinogen(2-) + 3 a menaquinone ⇌ 3 a menaquinol + Protoporphyrin | intracellular | 1.3.5.3 | - | -
MNXR64188_i | H(+) + CoA + succinate(2-) + GTP ⇌ GDP(2-) + phosphate + succinyl-CoA | intracellular | 6.2.1.4 | MetaCyc_GJU4_874_MONOMER or MetaCyc_GJU4_875_MONOMER | -
MNXR55661_i: Itaconate:CoA ligase (GDP-forming) | H(+) + CoA + itaconate(2-) + GTP ⇌ itaconyl-CoA(5-) + GDP(2-) + phosphate | intracellular | 6.2.1.4 | MetaCyc_GJU4_874_MONOMER or MetaCyc_GJU4_875_MONOMER | -
MNXR63988_i | H2O + dGDP + an oxidized NrdH glutaredoxin-like protein ⇌ GDP(2-) + a reduced NrdH glutaredoxin-like protein | intracellular | 1.17.4.- | - | -
MNXR63987_i | H2O + dADP + an oxidized NrdH glutaredoxin-like protein ⇌ ADP + a reduced NrdH glutaredoxin-like protein | intracellular | 1.17.4.- | - | -
MNXR24226_i | H(+) + NH4(+) ⇌ NH4(+) | intracellular | - | - | -
MNXR62931_i | H(+) + 2-iminoacetate + H2O ⇌ NH4(+) + glyoxylate | intracellular | 1.4.3.19 | - | -
MNXR37222_i | 4 H(+) + H2O + 4 porphobilinogen(1-) ⇌ 4 H(+) + 4 NH4(+) + hydroxymethylbilane | intracellular | 2.5.1.61 | MetaCyc_GJU4_313_MONOMER | -
MNXR61613_i | pyruvate + 3'-phospho-L-histidine ⇌ a [protein]-L-histidine + phosphoenolpyruvate | intracellular | 2.7.3.9 | MetaCyc_GJU4_355_MONOMER | -